KBase model GCF_000511305.1: Fatty acid elongation
Organism: Rhodococcus pyridinivorans SB3094
18 reactions and 36 genes.
The model file names no subsystems; reactions are grouped by the subsystem or pathway that their identifiers have in BiGG, VMH, KEGG or MetaCyc, so a group may be only a fragment of its pathway.

reaction | equation | compartment | EC | gene rule | PMID
rxn03239_c0: (S)-3-Hydroxyhexadecanoyl-CoA:NAD+ oxidoreductase | NAD + (S)-3-Hydroxyhexadecanoyl-CoA <=> NADH + H+ + 3-Oxopalmitoyl-CoA | cytosol | 1.1.1.211, 1.1.1.35 | Y013_RS09485 and Y013_RS16640 and Y013_RS17620 and Y013_RS16780 and Y013_RS06935 and Y013_RS11840 | -
rxn02804_c0: myristoyl-CoA:acetylCoA C-myristoyltransferase | Acetyl-CoA + Myristoyl-CoA <=> CoA + 3-Oxopalmitoyl-CoA | cytosol | 2.3.1.155, 2.3.1.16 | Y013_RS17615 or (Y013_RS02270 and Y013_RS18555 and Y013_RS23445 and Y013_RS18615 and Y013_RS00075 and Y013_RS16775 and Y013_RS00615 and Y013_RS15090 and Y013_RS18810 and Y013_RS11155) | -
rxn03248_c0: Hexanoyl-CoA:acetyl-CoA C-acyltransferase | Acetyl-CoA + Hexanoyl-CoA <=> CoA + 3-Oxooctanoyl-CoA | cytosol | 2.3.1.16 | Y013_RS17615 or (Y013_RS02270 and Y013_RS18615 and Y013_RS23445 and Y013_RS18555 and Y013_RS00075 and Y013_RS16775 and Y013_RS00615 and Y013_RS15090 and Y013_RS18810 and Y013_RS11155) | -
rxn03246_c0: (S)-Hydroxyoctanoyl-CoA:NAD+ oxidoreductase | NAD + (S)-Hydroxyoctanoyl-CoA <=> NADH + H+ + 3-Oxooctanoyl-CoA | cytosol | 1.1.1.211, 1.1.1.35 | Y013_RS09485 and Y013_RS16640 and Y013_RS17620 and Y013_RS16780 and Y013_RS06935 and Y013_RS11840 | -
rxn03245_c0: (S)-Hydroxydecanoyl-CoA hydro-lyase | (S)-Hydroxydecanoyl-CoA <=> H2O + (2E)-Decenoyl-CoA | cytosol | 4.2.1.17, 4.2.1.74 | Y013_RS18065 and Y013_RS12535 and Y013_RS18530 and Y013_RS10770 and Y013_RS00870 and Y013_RS18835 and Y013_RS20140 and Y013_RS12605 and Y013_RS20830 and Y013_RS07730 and Y013_RS16765 and Y013_RS22435 and Y013_RS12060 and Y013_RS11590 and Y013_RS17695 and Y013_RS21750 and Y013_RS06715 and Y013_RS14755 | -
rxn02911_c0: (S)-3-Hydroxydodecanoyl-CoA hydro-lyase | (S)-3-Hydroxydodecanoyl-CoA <=> H2O + (2E)-Dodecenoyl-CoA | cytosol | 4.2.1.17, 4.2.1.74 | Y013_RS18065 and Y013_RS12535 and Y013_RS18530 and Y013_RS10770 and Y013_RS00870 and Y013_RS18835 and Y013_RS20140 and Y013_RS12605 and Y013_RS20830 and Y013_RS07730 and Y013_RS12060 and Y013_RS11590 and Y013_RS17695 and Y013_RS16765 and Y013_RS22435 and Y013_RS21750 and Y013_RS06715 and Y013_RS14755 | -
rxn06777_c0: (S)-3-Hydroxytetradecanoyl-CoA:NAD+ oxidoreductase | NAD + (S)-3-Hydroxytetradecanoyl-CoA <=> NADH + H+ + 3-Oxotetradecanoyl-CoA | cytosol | 1.1.1.211, 1.1.1.35 | Y013_RS09485 and Y013_RS16640 and Y013_RS17620 and Y013_RS16780 and Y013_RS06935 and Y013_RS11840 | -
rxn06510_c0: Lauroyl-CoA:acetyl-CoA C-acyltransferase | Acetyl-CoA + Lauroyl-CoA <=> CoA + 3-Oxotetradecanoyl-CoA | cytosol | 2.3.1.16 | Y013_RS17615 or (Y013_RS02270 and Y013_RS18555 and Y013_RS18615 and Y013_RS23445 and Y013_RS00075 and Y013_RS16775 and Y013_RS00615 and Y013_RS15090 and Y013_RS18810 and Y013_RS11155) | -
rxn03240_c0: (S)-3-Hydroxyhexadecanoyl-CoA hydro-lyase | (S)-3-Hydroxyhexadecanoyl-CoA <=> H2O + (2E)-Hexadecenoyl-CoA | cytosol | 4.2.1.17, 4.2.1.74 | Y013_RS18065 and Y013_RS12535 and Y013_RS18530 and Y013_RS10770 and Y013_RS00870 and Y013_RS18835 and Y013_RS20140 and Y013_RS20830 and Y013_RS12605 and Y013_RS12060 and Y013_RS22435 and Y013_RS16765 and Y013_RS17695 and Y013_RS11590 and Y013_RS07730 and Y013_RS21750 and Y013_RS06715 and Y013_RS14755 | -
rxn03244_c0: (S)-Hydroxydecanoyl-CoA:NAD+ oxidoreductase | NAD + (S)-Hydroxydecanoyl-CoA <=> NADH + H+ + 3-Oxodecanoyl-CoA | cytosol | 1.1.1.211, 1.1.1.35 | Y013_RS09485 and Y013_RS16640 and Y013_RS17620 and Y013_RS16780 and Y013_RS06935 and Y013_RS11840 | -
rxn02680_c0: Octanoyl-CoA:acetyl-CoA C-acyltransferase | Acetyl-CoA + Octanoyl-CoA <=> CoA + 3-Oxodecanoyl-CoA | cytosol | 2.3.1.16 | Y013_RS17615 or (Y013_RS02270 and Y013_RS18615 and Y013_RS18555 and Y013_RS23445 and Y013_RS00075 and Y013_RS16775 and Y013_RS00615 and Y013_RS15090 and Y013_RS18810 and Y013_RS11155) | -
rxn03247_c0: (S)-Hydroxyoctanoyl-CoA hydro-lyase | (S)-Hydroxyoctanoyl-CoA <=> H2O + (2E)-Octenoyl-CoA | cytosol | 4.2.1.17, 4.2.1.74 | Y013_RS18065 and Y013_RS12535 and Y013_RS18530 and Y013_RS10770 and Y013_RS00870 and Y013_RS18835 and Y013_RS20140 and Y013_RS12605 and Y013_RS20830 and Y013_RS07730 and Y013_RS16765 and Y013_RS22435 and Y013_RS11590 and Y013_RS17695 and Y013_RS12060 and Y013_RS21750 and Y013_RS06715 and Y013_RS14755 | -
rxn03243_c0: Decanoyl-CoA:acetyl-CoA C-acyltransferase | Acetyl-CoA + Decanoyl-CoA <=> CoA + 3-Oxododecanoyl-CoA | cytosol | 2.3.1.16 | Y013_RS17615 or (Y013_RS02270 and Y013_RS18615 and Y013_RS23445 and Y013_RS18555 and Y013_RS00075 and Y013_RS16775 and Y013_RS00615 and Y013_RS15090 and Y013_RS18810 and Y013_RS11155) | -
rxn03242_c0: (S)-3-Hydroxydodecanoyl-CoA:NAD+ oxidoreductase | NAD + (S)-3-Hydroxydodecanoyl-CoA <=> NADH + H+ + 3-Oxododecanoyl-CoA | cytosol | 1.1.1.211, 1.1.1.35 | Y013_RS09485 and Y013_RS16640 and Y013_RS17620 and Y013_RS16780 and Y013_RS06935 and Y013_RS11840 | -
rxn03249_c0: (S)-Hydroxyhexanoyl-CoA:NAD+ oxidoreductase | NAD + (S)-Hydroxyhexanoyl-CoA <=> NADH + H+ + 3-Oxohexanoyl-CoA | cytosol | 1.1.1.211, 1.1.1.35 | Y013_RS09485 and Y013_RS16640 and Y013_RS17620 and Y013_RS16780 and Y013_RS06935 and Y013_RS11840 | -
rxn00874_c0: butanoyl-CoA:acetyl-CoA C-butanoyltransferase | Acetyl-CoA + Butyryl-CoA <=> CoA + 3-Oxohexanoyl-CoA | cytosol | 2.3.1.16, 2.3.1.9 | Y013_RS17615 or (Y013_RS02270 and Y013_RS18615 and Y013_RS18555 and Y013_RS23445 and Y013_RS00075 and Y013_RS16775 and Y013_RS00615 and Y013_RS15090 and Y013_RS18810 and Y013_RS11155) or (Y013_RS02270 and Y013_RS18555 and Y013_RS23445 and Y013_RS18615 and Y013_RS00075 and Y013_RS16775 and Y013_RS00615 and Y013_RS15090 and Y013_RS13015 and Y013_RS11155) | -
rxn03241_c0: (S)-3-Hydroxytetradecanoyl-CoA hydro-lyase | (S)-3-Hydroxytetradecanoyl-CoA <=> H2O + (2E)-Tetradecenoyl-CoA | cytosol | 4.2.1.17, 4.2.1.74 | Y013_RS18065 and Y013_RS12535 and Y013_RS18530 and Y013_RS10770 and Y013_RS00870 and Y013_RS18835 and Y013_RS20140 and Y013_RS20830 and Y013_RS12605 and Y013_RS07730 and Y013_RS22435 and Y013_RS16765 and Y013_RS17695 and Y013_RS11590 and Y013_RS12060 and Y013_RS21750 and Y013_RS06715 and Y013_RS14755 | -
rxn03250_c0: (S)-Hydroxyhexanoyl-CoA hydro-lyase | (S)-Hydroxyhexanoyl-CoA => H2O + (2E)-Hexenoyl-CoA | cytosol | 4.2.1.-, 4.2.1.17, 4.2.1.74 | - | -

Genes: Y013_RS09485, Y013_RS16640, Y013_RS17620, Y013_RS16780, Y013_RS06935, Y013_RS11840, Y013_RS17615, Y013_RS02270, Y013_RS18615, Y013_RS23445, Y013_RS18555, Y013_RS00075, Y013_RS16775, Y013_RS00615, Y013_RS15090, Y013_RS18810, Y013_RS11155, Y013_RS18065, Y013_RS12535, Y013_RS18530, Y013_RS10770, Y013_RS00870, Y013_RS18835, Y013_RS20140, Y013_RS12605, Y013_RS20830, Y013_RS07730, Y013_RS16765, Y013_RS22435, Y013_RS12060, Y013_RS11590, Y013_RS17695, Y013_RS21750, Y013_RS06715, Y013_RS14755, Y013_RS13015